AGORA2 Acinetobacter haemolyticus CIP 64 3: Aminobenzoate degradation
Organism: Acinetobacter haemolyticus CIP 64 3
5 reactions and 8 genes.

1. 4 Hydroxybenzaldehyde NADP oxidoreductase
   4-Hydroxybenzaldehyde (iJN746) + H2O + NADP+ => 4-hydroxybenzoate + 2 H+ + NADPH  (cytosol)
   Genes: DS737_RS10110

2. 4 hydroxybenzoate carboxy lyase phenol forming
   4-hydroxybenzoate + H+ <=> CO2 + Phenol  (cytosol)
   Genes: asd or F927_RS16235

3. 4-Nitrophenyl phosphate phosphohydrolase, EC 3.1.3.1, 3.1.3.2, 3.1.3.41
   4-nitrophenyl phosphate(2-) + H2O => H+ + phosphate + 4-Hydroxynitrobenzene, p-Nitrophenol  (cytosol)
   Genes: F927_RS00595 or F927_RS09925 or WP_005080543.1

4. ATP:anthranilate N-adenylyltransferase
   anthranilate + ATP <=> N-Adenylylanthranilate + Diphosphate  (cytosol)
   Genes: F927_RS00040

5. Digallate acylhydrolase
   Digallate + H2O <=> 2 Gallate + H+  (cytosol)
   Genes: WP_005082517.1

Genes: DS737_RS10110, asd, F927_RS16235, F927_RS00595, F927_RS09925, WP_005080543.1, F927_RS00040, WP_005082517.1